# Inositol phosphate metabolism - Mannheimia haemolytica 89010807N lktA-
KEGG pathway mhay00562
Organism: Mannheimia haemolytica 89010807N lktA- (Prokaryotes > Bacteria > other Gammaproteobacteria > Mannheimia)
Derived from the reference map by orthology, which does not show that the pathway is active here.
Class: Metabolism > Carbohydrate metabolism

[Reactions]
  1D-myo-Inositol 3-phosphate => myo-Inositol. 1D-myo-Inositol 3-phosphate + H2O <=> myo-Inositol + Orthophosphate (R01187, EC 3.1.3.25). Catalysed by myo-inositol-1(or 4)-monophosphatase: VK67_03185.
  Inositol 1-phosphate => myo-Inositol. Inositol 1-phosphate + H2O <=> myo-Inositol + Orthophosphate (R01185, EC 3.1.3.25). Catalysed by myo-inositol-1(or 4)-monophosphatase: VK67_03185.
  myo-Inositol <=> 2,4,6/3,5-Pentahydroxycyclohexanone. myo-Inositol + NAD+ <=> 2,4,6/3,5-Pentahydroxycyclohexanone + NADH + H+ (R01183, EC 1.1.1.18). Catalysed by myo-inositol 2-dehydrogenase / D-chiro-inositol 1-dehydrogenase: VK67_12885.
  2,4,6/3,5-Pentahydroxycyclohexanone <=> 3D-3,5/4-Trihydroxycyclohexane-1,2-dione. 2,4,6/3,5-Pentahydroxycyclohexanone <=> 3D-3,5/4-Trihydroxycyclohexane-1,2-dione + H2O (R02782, EC 4.2.1.44). Catalysed by inosose dehydratase: VK67_12880.
  3D-3,5/4-Trihydroxycyclohexane-1,2-dione => 5-Deoxy-D-glucuronate. 3D-3,5/4-Trihydroxycyclohexane-1,2-dione + H2O <=> 5-Deoxy-D-glucuronate (R08603, EC 3.7.1.22). Catalysed by 3D-(3,5/4)-trihydroxycyclohexane-1,2-dione acylhydrolase (decyclizing): VK67_12875.
  5-Deoxy-D-glucuronate <=> 2-Deoxy-5-keto-D-gluconic acid (R08503, EC 5.3.1.30). Catalysed by 5-deoxy-glucuronate isomerase: VK67_12925.
  2-Deoxy-5-keto-D-gluconic acid => 2-Deoxy-5-keto-D-gluconic acid 6-phosphate. 2-Deoxy-5-keto-D-gluconic acid + ATP <=> 2-Deoxy-5-keto-D-gluconic acid 6-phosphate + ADP (R05661, EC 2.7.1.92). Catalysed by 5-dehydro-2-deoxygluconokinase: VK67_12870.
  3-Oxopropanoate => Acetyl-CoA. 3-Oxopropanoate + CoA + NAD+ <=> Acetyl-CoA + CO2 + NADH + H+ (R00705, EC 1.2.1.18, 1.2.1.27). Catalysed by malonate-semialdehyde dehydrogenase (acetylating) / methylmalonate-semialdehyde dehydrogenase: VK67_12920.
  3-Oxopropanoate => Acetyl-CoA. 3-Oxopropanoate + CoA + NADP+ <=> Acetyl-CoA + CO2 + NADPH + H+ (R00706, EC 1.2.1.18). Catalysed by malonate-semialdehyde dehydrogenase (acetylating) / methylmalonate-semialdehyde dehydrogenase: VK67_12920.
  Glycerone phosphate => D-Glyceraldehyde 3-phosphate. D-Glyceraldehyde 3-phosphate <=> Glycerone phosphate (R01015, EC 5.3.1.1). Catalysed by triosephosphate isomerase (TIM): VK67_02080.
  myo-Inositol 4-phosphate => myo-Inositol. myo-Inositol 4-phosphate + H2O <=> myo-Inositol + Orthophosphate (R01186, EC 3.1.3.25). Catalysed by myo-inositol-1(or 4)-monophosphatase: VK67_03185.
  1D-chiro-Inositol <=> 1-Keto-D-chiro-inositol. 1D-chiro-Inositol + NAD+ <=> 1-Keto-D-chiro-inositol + NADH + H+ (R09951, EC 1.1.1.369). Catalysed by myo-inositol 2-dehydrogenase / D-chiro-inositol 1-dehydrogenase: VK67_12885.
